Reactions with no subsystem in Mus musculus (part 1 of 5)
Subsystem of Mus musculus (SchroederLabWSU/ecMMU1868-TPS), a genome-scale metabolic model of Mus musculus. It holds 2030 reactions and 1850 genes.

reaction | equation | compartment | EC | gene rule | PMID
(R)-3-Hydroxybutanoate transport via H+ symport, postc | (R)-3-Hydroxybutyrate [extracellular] + H+ [extracellular] → (R)-3-Hydroxybutyrate [postsynaptic cytoplasm] + H+ [postsynaptic cytoplasm] | several | - | - | -
Sodium transport, postc | Sodium [synaptic cleft] → Sodium [postsynaptic cytoplasm] | several | - | - | -
Sodium transport, syn | Sodium [extracellular] → Sodium [synaptic cleft] | several | - | - | -
Sodium transport, syn (reversible) | Sodium [synaptic cleft] → Sodium [extracellular] | several | - | - | -
usage_prot_A0A023J5X5 | prot_pool → prot_A0A023J5X5 | cytoplasm | - | mt-Cytb | -
usage_prot_A0A023J5X7 | prot_pool → prot_A0A023J5X7 | cytoplasm | - | mt-Nd4 | -
usage_prot_A0A023J5X8 | prot_pool → prot_A0A023J5X8 | cytoplasm | - | mt-Nd2 | -
usage_prot_A0A023J5Y1 | prot_pool → prot_A0A023J5Y1 | cytoplasm | - | mt-Co2 | -
usage_prot_A0A023J5Y7 | prot_pool → prot_A0A023J5Y7 | cytoplasm | - | mt-Nd3 | -
usage_prot_A0A023J5Z3 | prot_pool → prot_A0A023J5Z3 | cytoplasm | - | mt-Nd6 | -
usage_prot_A0A023J5Z6 | prot_pool → prot_A0A023J5Z6 | cytoplasm | - | mt-Nd1 | -
usage_prot_A0A023J612 | prot_pool → prot_A0A023J612 | cytoplasm | - | mt-Co1 | -
usage_prot_A0A023J622 | prot_pool → prot_A0A023J622 | cytoplasm | - | mt-Co3 | -
usage_prot_A0A068BEQ2 | prot_pool → prot_A0A068BEQ2 | cytoplasm | - | Hsd17b8 | -
3-oxoacyl-[acyl-carrier-protein] reductase (n-C10:0) | 3-Oxodecanoyl-[acyl-carrier protein] + H+ + NADPH + 0.384548 prot_A0A068BEQ2 + 0.217593 prot_D3Z6C4 → (R)-3-Hydroxydecanoyl-[acyl-carrier protein] + NADP+ | cytoplasm | - | Cbr4 and Hsd17b8 | -
3-hydroxyacyl-[acyl-carrier-protein] dehydratase (n-C10:0) | (R)-3-Hydroxydecanoyl-[acyl-carrier protein] + 0.137239 prot_A0A0U1RNJ1 → H2O + Trans-Dec-2-enoyl-[acyl-carrier protein] | cytoplasm | - | Fasn | -
3-hydroxyacyl-[acyl-carrier-protein] dehydratase (n-C10:0) (reversible) | H2O + 0.137239 prot_A0A0U1RNJ1 + Trans-Dec-2-enoyl-[acyl-carrier protein] → (R)-3-Hydroxydecanoyl-[acyl-carrier protein] | cytoplasm | - | Fasn | -
3-hydroxyacyl-[acyl-carrier-protein] dehydratase (n-C10:0) | (R)-3-Hydroxydecanoyl-[acyl-carrier protein] → H2O + Trans-Dec-2-enoyl-[acyl-carrier protein] | cytoplasm | - | Htd2 | -
3-hydroxyacyl-[acyl-carrier-protein] dehydratase (n-C10:0) (reversible) | H2O + Trans-Dec-2-enoyl-[acyl-carrier protein] → (R)-3-Hydroxydecanoyl-[acyl-carrier protein] | cytoplasm | - | Htd2 | -
3-oxoacyl-[acyl-carrier-protein] reductase (n-C10:0) (reversible) | (R)-3-Hydroxydecanoyl-[acyl-carrier protein] + NADP+ + 0.137239 prot_A0A0U1RNJ1 → 3-Oxodecanoyl-[acyl-carrier protein] + H+ + NADPH | cytoplasm | - | Fasn | -
3-oxoacyl-[acyl-carrier-protein] reductase (n-C10:0) | 3-Oxodecanoyl-[acyl-carrier protein] + H+ + NADPH + 0.137239 prot_A0A0U1RNJ1 → (R)-3-Hydroxydecanoyl-[acyl-carrier protein] + NADP+ | cytoplasm | - | Fasn | -
3-oxoacyl-[acyl-carrier-protein] reductase (n-C10:0) (reversible) | (R)-3-Hydroxydecanoyl-[acyl-carrier protein] + NADP+ + 0.951932 prot_A0A068BEQ2 + 0.538642 prot_D3Z6C4 → 3-Oxodecanoyl-[acyl-carrier protein] + H+ + NADPH | cytoplasm | - | Cbr4 and Hsd17b8 | -
Decanoyl acyl carrier proteinmalonyl CoA C acyltransferase | H+ + NADH + 0.137239 prot_A0A0U1RNJ1 + Trans-Dec-2-enoyl-[acyl-carrier protein] → Decanoyl-ACP (n-C10:0ACP) + NAD+ | cytoplasm | - | Fasn | -
3-oxoacyl-[acyl-carrier-protein] synthase (n-C12:0) | Decanoyl-ACP (n-C10:0ACP) + Malonyl-[acyl-carrier protein] + 945.236 prot_A0A0U1RNJ1 → 3-Oxododecanoyl-[acyl-carrier protein] + Acyl carrier protein + CO2 | cytoplasm | - | Fasn | -
3-oxoacyl-[acyl-carrier-protein] reductase (n-C12:0) | 3-Oxododecanoyl-[acyl-carrier protein] + H+ + NADPH + 0.137239 prot_A0A0U1RNJ1 → (R)-3-Hydroxydodecanoyl-[acyl-carrier protein] + NADP+ | cytoplasm | - | Fasn | -
3-hydroxyacyl-[acyl-carrier-protein] dehydratase (n-C12:0) | (R)-3-Hydroxydodecanoyl-[acyl-carrier protein] + 0.137239 prot_A0A0U1RNJ1 → H2O + Trans-Dodec-2-enoyl-[acyl-carrier protein] | cytoplasm | - | Fasn | -
3-hydroxyacyl-[acyl-carrier-protein] dehydratase (n-C12:0) (reversible) | H2O + 0.137239 prot_A0A0U1RNJ1 + Trans-Dodec-2-enoyl-[acyl-carrier protein] → (R)-3-Hydroxydodecanoyl-[acyl-carrier protein] | cytoplasm | - | Fasn | -
3-hydroxyacyl-[acyl-carrier-protein] dehydratase (n-C12:0) | (R)-3-Hydroxydodecanoyl-[acyl-carrier protein] → H2O + Trans-Dodec-2-enoyl-[acyl-carrier protein] | cytoplasm | - | Htd2 | -
3-hydroxyacyl-[acyl-carrier-protein] dehydratase (n-C12:0) (reversible) | H2O + Trans-Dodec-2-enoyl-[acyl-carrier protein] → (R)-3-Hydroxydodecanoyl-[acyl-carrier protein] | cytoplasm | - | Htd2 | -
3-oxoacyl-[acyl-carrier-protein] reductase (n-C12:0) (reversible) | (R)-3-Hydroxydodecanoyl-[acyl-carrier protein] + NADP+ + 0.137239 prot_A0A0U1RNJ1 → 3-Oxododecanoyl-[acyl-carrier protein] + H+ + NADPH | cytoplasm | - | Fasn | -
3-oxoacyl-[acyl-carrier-protein] reductase (n-C12:0) | 3-Oxododecanoyl-[acyl-carrier protein] + H+ + NADPH + 0.384548 prot_A0A068BEQ2 + 0.217593 prot_D3Z6C4 → (R)-3-Hydroxydodecanoyl-[acyl-carrier protein] + NADP+ | cytoplasm | - | Cbr4 and Hsd17b8 | -
3-oxoacyl-[acyl-carrier-protein] reductase (n-C12:0) (reversible) | (R)-3-Hydroxydodecanoyl-[acyl-carrier protein] + NADP+ + 0.951932 prot_A0A068BEQ2 + 0.538642 prot_D3Z6C4 → 3-Oxododecanoyl-[acyl-carrier protein] + H+ + NADPH | cytoplasm | - | Cbr4 and Hsd17b8 | -
Enoyl-[acyl-carrier-protein] reductase (NADPH) (n-C12:0) | H+ + NADPH + 0.137239 prot_A0A0U1RNJ1 + Trans-Dodec-2-enoyl-[acyl-carrier protein] → Dodecanoyl-ACP (n-C12:0ACP) + NADP+ | cytoplasm | - | Fasn | -
3-oxoacyl-[acyl-carrier-protein] synthase (n-C14:0) | Dodecanoyl-ACP (n-C12:0ACP) + Malonyl-[acyl-carrier protein] + 945.236 prot_A0A0U1RNJ1 → 3-Oxotetradecanoyl-[acyl-carrier protein] + Acyl carrier protein + CO2 | cytoplasm | - | Fasn | -
3-oxoacyl-[acyl-carrier-protein] reductase (n-C14:0) | 3-Oxotetradecanoyl-[acyl-carrier protein] + H+ + NADPH + 0.137239 prot_A0A0U1RNJ1 → (R)-3-Hydroxytetradecanoyl-[acyl-carrier protein] + NADP+ | cytoplasm | - | Fasn | -
3-hydroxyacyl-[acyl-carrier-protein] dehydratase (n-C14:0) | (R)-3-Hydroxytetradecanoyl-[acyl-carrier protein] + 0.137239 prot_A0A0U1RNJ1 → H2O + Trans-Tetradec-2-enoyl-[acyl-carrier protein] | cytoplasm | - | Fasn | -
3-hydroxyacyl-[acyl-carrier-protein] dehydratase (n-C14:0) (reversible) | H2O + 0.137239 prot_A0A0U1RNJ1 + Trans-Tetradec-2-enoyl-[acyl-carrier protein] → (R)-3-Hydroxytetradecanoyl-[acyl-carrier protein] | cytoplasm | - | Fasn | -
3-hydroxyacyl-[acyl-carrier-protein] dehydratase (n-C14:0) | (R)-3-Hydroxytetradecanoyl-[acyl-carrier protein] → H2O + Trans-Tetradec-2-enoyl-[acyl-carrier protein] | cytoplasm | - | Htd2 | -
3-hydroxyacyl-[acyl-carrier-protein] dehydratase (n-C14:0) (reversible) | H2O + Trans-Tetradec-2-enoyl-[acyl-carrier protein] → (R)-3-Hydroxytetradecanoyl-[acyl-carrier protein] | cytoplasm | - | Htd2 | -
3-oxoacyl-[acyl-carrier-protein] reductase (n-C14:0) (reversible) | (R)-3-Hydroxytetradecanoyl-[acyl-carrier protein] + NADP+ + 0.137239 prot_A0A0U1RNJ1 → 3-Oxotetradecanoyl-[acyl-carrier protein] + H+ + NADPH | cytoplasm | - | Fasn | -
3-oxoacyl-[acyl-carrier-protein] reductase (n-C14:0) | 3-Oxotetradecanoyl-[acyl-carrier protein] + H+ + NADPH + 0.384548 prot_A0A068BEQ2 + 0.217593 prot_D3Z6C4 → (R)-3-Hydroxytetradecanoyl-[acyl-carrier protein] + NADP+ | cytoplasm | - | Cbr4 and Hsd17b8 | -
3-oxoacyl-[acyl-carrier-protein] reductase (n-C14:0) (reversible) | (R)-3-Hydroxytetradecanoyl-[acyl-carrier protein] + NADP+ + 0.951932 prot_A0A068BEQ2 + 0.538642 prot_D3Z6C4 → 3-Oxotetradecanoyl-[acyl-carrier protein] + H+ + NADPH | cytoplasm | - | Cbr4 and Hsd17b8 | -
Tetradecanoyl-[acp] synthesis | H+ + NADH + 0.137239 prot_A0A0U1RNJ1 + Trans-Tetradec-2-enoyl-[acyl-carrier protein] → Myristoyl-ACP (n-C14:0ACP) + NAD+ | cytoplasm | - | Fasn | -
Tetradecanoyl acyl carrier proteinmalonyl acyl carrier protein C acyltransferase | Malonyl-[acyl-carrier protein] + Myristoyl-ACP (n-C14:0ACP) + 945.236 prot_A0A0U1RNJ1 → 3-Oxohexadecanoyl-[acyl-carrier protein] + Acyl carrier protein + CO2 | cytoplasm | - | Fasn | -
3-oxoacyl-[acyl-carrier-protein] reductase (n-C16:0) | 3-Oxohexadecanoyl-[acyl-carrier protein] + H+ + NADPH + 0.137239 prot_A0A0U1RNJ1 → R-3-hydroxypalmitoyl-[acyl-carrier protein] + NADP+ | cytoplasm | - | Fasn | -
3-hydroxyacyl-[acyl-carrier-protein] dehydratase (n-C16:0) | R-3-hydroxypalmitoyl-[acyl-carrier protein] + 0.137239 prot_A0A0U1RNJ1 → H2O + Trans-Hexadec-2-enoyl-[acyl-carrier protein] | cytoplasm | - | Fasn | -
3-hydroxyacyl-[acyl-carrier-protein] dehydratase (n-C16:0) (reversible) | H2O + 0.137239 prot_A0A0U1RNJ1 + Trans-Hexadec-2-enoyl-[acyl-carrier protein] → R-3-hydroxypalmitoyl-[acyl-carrier protein] | cytoplasm | - | Fasn | -
3-hydroxyacyl-[acyl-carrier-protein] dehydratase (n-C16:0) | R-3-hydroxypalmitoyl-[acyl-carrier protein] → H2O + Trans-Hexadec-2-enoyl-[acyl-carrier protein] | cytoplasm | - | Htd2 | -
3-hydroxyacyl-[acyl-carrier-protein] dehydratase (n-C16:0) (reversible) | H2O + Trans-Hexadec-2-enoyl-[acyl-carrier protein] → R-3-hydroxypalmitoyl-[acyl-carrier protein] | cytoplasm | - | Htd2 | -
3-oxoacyl-[acyl-carrier-protein] reductase (n-C16:0) (reversible) | R-3-hydroxypalmitoyl-[acyl-carrier protein] + NADP+ + 0.137239 prot_A0A0U1RNJ1 → 3-Oxohexadecanoyl-[acyl-carrier protein] + H+ + NADPH | cytoplasm | - | Fasn | -
3-oxoacyl-[acyl-carrier-protein] reductase (n-C16:0) | 3-Oxohexadecanoyl-[acyl-carrier protein] + H+ + NADPH + 0.384548 prot_A0A068BEQ2 + 0.217593 prot_D3Z6C4 → R-3-hydroxypalmitoyl-[acyl-carrier protein] + NADP+ | cytoplasm | - | Cbr4 and Hsd17b8 | -
3-oxoacyl-[acyl-carrier-protein] reductase (n-C16:0) (reversible) | R-3-hydroxypalmitoyl-[acyl-carrier protein] + NADP+ + 0.951932 prot_A0A068BEQ2 + 0.538642 prot_D3Z6C4 → 3-Oxohexadecanoyl-[acyl-carrier protein] + H+ + NADPH | cytoplasm | - | Cbr4 and Hsd17b8 | -
hexadecanoyl-[acp]:NADP+ trans-2-oxidoreductase | H+ + NADPH + 0.137239 prot_A0A0U1RNJ1 + Trans-Hexadec-2-enoyl-[acyl-carrier protein] → NADP+ + Palmitoyl-ACP (n-C16:0ACP) | cytoplasm | - | Fasn | -
hexadecanoyl-[acp]:NADP+ trans-2-oxidoreductase | H+ + NADPH + Oxygen + Palmitoyl-ACP (n-C16:0ACP) + 0.910841 prot_standard → 2 H2O + Hexadecenoyl-[acyl-carrier protein] + NADP+ | cytoplasm | - | - | -
Fatty-acyl-ACP hydrolase | H2O + Hexadecenoyl-[acyl-carrier protein] + 0.910841 prot_standard → Acyl carrier protein + H+ + Hexadecenoate (N-C16:1) | cytoplasm | 3.1.2.14 | - | -
Acetyl-CoA ACP transacylase | Acyl carrier protein + Acetyl Coenzyme A + 0.137239 prot_A0A0U1RNJ1 → Acetyl-ACP + CoA | cytoplasm | 2.3.1.-, 2.3.1.179, 2.3.1.180 | Fasn | -
Beta-ketoacyl-ACP synthase | Acetyl-ACP + Malonyl-[acyl-carrier protein] + 945.236 prot_A0A0U1RNJ1 → Acyl carrier protein + Acetoacetyl-ACP + CO2 | cytoplasm | - | Fasn | -
Malonyl-CoA-ACP transacylase | Acyl carrier protein + H+ + Malonyl Coenzyme A + 0.137239 prot_A0A0U1RNJ1 → CoA + Malonyl-[acyl-carrier protein] | cytoplasm | 2.3.1.39, 2.3.1.85 | Fasn | -
3-oxoacyl-[acyl-carrier-protein] synthase (n-C10:0) | Malonyl-[acyl-carrier protein] + Octanoyl-ACP (n-C8:0ACP) + 945.236 prot_A0A0U1RNJ1 → 3-Oxodecanoyl-[acyl-carrier protein] + Acyl carrier protein + CO2 | cytoplasm | - | Fasn | -
3-oxoacyl-[acyl-carrier-protein] synthase (n-C10:0) | Malonyl-[acyl-carrier protein] + Octanoyl-ACP (n-C8:0ACP) + 168.903 prot_Q148P2 → 3-Oxodecanoyl-[acyl-carrier protein] + Acyl carrier protein + CO2 | cytoplasm | - | Oxsm | -
3-oxoacyl-[acyl-carrier-protein] synthase (n-C12:0) | Decanoyl-ACP (n-C10:0ACP) + Malonyl-[acyl-carrier protein] + 168.903 prot_Q148P2 → 3-Oxododecanoyl-[acyl-carrier protein] + Acyl carrier protein + CO2 | cytoplasm | - | Oxsm | -
3-oxoacyl-[acyl-carrier-protein] synthase (n-C14:0) | Dodecanoyl-ACP (n-C12:0ACP) + Malonyl-[acyl-carrier protein] + 168.903 prot_Q148P2 → 3-Oxotetradecanoyl-[acyl-carrier protein] + Acyl carrier protein + CO2 | cytoplasm | - | Oxsm | -
3-oxoacyl-[acyl-carrier-protein] synthase (n-C6:0) | Butyryl-ACP (n-C4:0ACP) + Malonyl-[acyl-carrier protein] + 945.236 prot_A0A0U1RNJ1 → 3-Oxohexanoyl-[acyl-carrier protein] + Acyl carrier protein + CO2 | cytoplasm | - | Fasn | -
3-oxoacyl-[acyl-carrier-protein] reductase (n-C6:0) | 3-Oxohexanoyl-[acyl-carrier protein] + H+ + NADPH + 0.137239 prot_A0A0U1RNJ1 → (R)-3-Hydroxyhexanoyl-[acyl-carrier protein] + NADP+ | cytoplasm | - | Fasn | -
3-hydroxyacyl-[acyl-carrier-protein] dehydratase (n-C6:0) | (R)-3-Hydroxyhexanoyl-[acyl-carrier protein] + 0.137239 prot_A0A0U1RNJ1 → H2O + Trans-Hex-2-enoyl-[acyl-carrier protein] | cytoplasm | - | Fasn | -
3-hydroxyacyl-[acyl-carrier-protein] dehydratase (n-C6:0) (reversible) | H2O + 0.137239 prot_A0A0U1RNJ1 + Trans-Hex-2-enoyl-[acyl-carrier protein] → (R)-3-Hydroxyhexanoyl-[acyl-carrier protein] | cytoplasm | - | Fasn | -
3-hydroxyacyl-[acyl-carrier-protein] dehydratase (n-C6:0) | (R)-3-Hydroxyhexanoyl-[acyl-carrier protein] → H2O + Trans-Hex-2-enoyl-[acyl-carrier protein] | cytoplasm | - | Htd2 | -
3-hydroxyacyl-[acyl-carrier-protein] dehydratase (n-C6:0) (reversible) | H2O + Trans-Hex-2-enoyl-[acyl-carrier protein] → (R)-3-Hydroxyhexanoyl-[acyl-carrier protein] | cytoplasm | - | Htd2 | -
3-oxoacyl-[acyl-carrier-protein] reductase (n-C6:0) (reversible) | (R)-3-Hydroxyhexanoyl-[acyl-carrier protein] + NADP+ + 0.137239 prot_A0A0U1RNJ1 → 3-Oxohexanoyl-[acyl-carrier protein] + H+ + NADPH | cytoplasm | - | Fasn | -
3-oxoacyl-[acyl-carrier-protein] reductase (n-C6:0) | 3-Oxohexanoyl-[acyl-carrier protein] + H+ + NADPH + 0.384548 prot_A0A068BEQ2 + 0.217593 prot_D3Z6C4 → (R)-3-Hydroxyhexanoyl-[acyl-carrier protein] + NADP+ | cytoplasm | - | Cbr4 and Hsd17b8 | -
3-oxoacyl-[acyl-carrier-protein] reductase (n-C6:0) (reversible) | (R)-3-Hydroxyhexanoyl-[acyl-carrier protein] + NADP+ + 0.951932 prot_A0A068BEQ2 + 0.538642 prot_D3Z6C4 → 3-Oxohexanoyl-[acyl-carrier protein] + H+ + NADPH | cytoplasm | - | Cbr4 and Hsd17b8 | -
Enoyl-[acyl-carrier-protein] reductase (NADH) (n-C6:0) | H+ + NADH + 0.137239 prot_A0A0U1RNJ1 + Trans-Hex-2-enoyl-[acyl-carrier protein] → Hexanoyl-ACP (n-C6:0ACP) + NAD+ | cytoplasm | - | Fasn | -
3-oxoacyl-[acyl-carrier-protein] synthase (n-C8:0) | Hexanoyl-ACP (n-C6:0ACP) + Malonyl-[acyl-carrier protein] + 945.236 prot_A0A0U1RNJ1 → 3-Oxooctanoyl-[acyl-carrier protein] + Acyl carrier protein + CO2 | cytoplasm | - | Fasn | -
3-oxoacyl-[acyl-carrier-protein] reductase (n-C8:0) | 3-Oxooctanoyl-[acyl-carrier protein] + H+ + NADPH + 0.137239 prot_A0A0U1RNJ1 → (R)-3-Hydroxyoctanoyl-[acyl-carrier protein] + NADP+ | cytoplasm | - | Fasn | -
3-hydroxyacyl-[acyl-carrier-protein] dehydratase (n-C8:0) | (R)-3-Hydroxyoctanoyl-[acyl-carrier protein] + 0.137239 prot_A0A0U1RNJ1 → H2O + Trans-Oct-2-enoyl-[acyl-carrier protein] | cytoplasm | - | Fasn | -
3-hydroxyacyl-[acyl-carrier-protein] dehydratase (n-C8:0) (reversible) | H2O + 0.137239 prot_A0A0U1RNJ1 + Trans-Oct-2-enoyl-[acyl-carrier protein] → (R)-3-Hydroxyoctanoyl-[acyl-carrier protein] | cytoplasm | - | Fasn | -
3-hydroxyacyl-[acyl-carrier-protein] dehydratase (n-C8:0) | (R)-3-Hydroxyoctanoyl-[acyl-carrier protein] → H2O + Trans-Oct-2-enoyl-[acyl-carrier protein] | cytoplasm | - | Htd2 | -
3-hydroxyacyl-[acyl-carrier-protein] dehydratase (n-C8:0) (reversible) | H2O + Trans-Oct-2-enoyl-[acyl-carrier protein] → (R)-3-Hydroxyoctanoyl-[acyl-carrier protein] | cytoplasm | - | Htd2 | -
3-oxoacyl-[acyl-carrier-protein] reductase (n-C8:0) (reversible) | (R)-3-Hydroxyoctanoyl-[acyl-carrier protein] + NADP+ + 0.137239 prot_A0A0U1RNJ1 → 3-Oxooctanoyl-[acyl-carrier protein] + H+ + NADPH | cytoplasm | - | Fasn | -
3-oxoacyl-[acyl-carrier-protein] reductase (n-C8:0) | 3-Oxooctanoyl-[acyl-carrier protein] + H+ + NADPH + 0.384548 prot_A0A068BEQ2 + 0.217593 prot_D3Z6C4 → (R)-3-Hydroxyoctanoyl-[acyl-carrier protein] + NADP+ | cytoplasm | - | Cbr4 and Hsd17b8 | -
3-oxoacyl-[acyl-carrier-protein] reductase (n-C8:0) (reversible) | (R)-3-Hydroxyoctanoyl-[acyl-carrier protein] + NADP+ + 0.951932 prot_A0A068BEQ2 + 0.538642 prot_D3Z6C4 → 3-Oxooctanoyl-[acyl-carrier protein] + H+ + NADPH | cytoplasm | - | Cbr4 and Hsd17b8 | -
Enoyl-[acyl-carrier-protein] reductase (NADH) (n-C8:0) | H+ + NADH + 0.137239 prot_A0A0U1RNJ1 + Trans-Oct-2-enoyl-[acyl-carrier protein] → NAD+ + Octanoyl-ACP (n-C8:0ACP) | cytoplasm | - | Fasn | -
Enoyl-[acyl-carrier-protein] reductase (NADH) (n-C8:0) (reversible) | NAD+ + Octanoyl-ACP (n-C8:0ACP) + 0.137239 prot_A0A0U1RNJ1 → H+ + NADH + Trans-Oct-2-enoyl-[acyl-carrier protein] | cytoplasm | - | Fasn | -
Enoyl-[acyl-carrier-protein] reductase (NADH) (n-C8:0) | H+ + NADH + 0.0133268 prot_A2A845 + Trans-Oct-2-enoyl-[acyl-carrier protein] → NAD+ + Octanoyl-ACP (n-C8:0ACP) | cytoplasm | - | Mecr | -
Enoyl-[acyl-carrier-protein] reductase (NADH) (n-C8:0) (reversible) | NAD+ + Octanoyl-ACP (n-C8:0ACP) + 0.634345 prot_A2A845 → H+ + NADH + Trans-Oct-2-enoyl-[acyl-carrier protein] | cytoplasm | - | Mecr | -
Fatty-acyl-ACP hydrolase | H2O + Octanoyl-ACP (n-C8:0ACP) → Acyl carrier protein + H+ + Octanoate (N-C8:0) | cytoplasm | 3.1.2.21 | Olah | -
3-oxoacyl-[acyl-carrier-protein] synthase (n-C8:0) | Hexanoyl-ACP (n-C6:0ACP) + Malonyl-[acyl-carrier protein] + 168.903 prot_Q148P2 → 3-Oxooctanoyl-[acyl-carrier protein] + Acyl carrier protein + CO2 | cytoplasm | - | Oxsm | -
Enoyl-[acyl-carrier-protein] reductase (NADH) (n-C6:0) (reversible) | Hexanoyl-ACP (n-C6:0ACP) + NAD+ + 0.137239 prot_A0A0U1RNJ1 → H+ + NADH + Trans-Hex-2-enoyl-[acyl-carrier protein] | cytoplasm | - | Fasn | -
Enoyl-[acyl-carrier-protein] reductase (NADH) (n-C6:0) | H+ + NADH + 0.0133268 prot_A2A845 + Trans-Hex-2-enoyl-[acyl-carrier protein] → Hexanoyl-ACP (n-C6:0ACP) + NAD+ | cytoplasm | - | Mecr | -
Enoyl-[acyl-carrier-protein] reductase (NADH) (n-C6:0) (reversible) | Hexanoyl-ACP (n-C6:0ACP) + NAD+ + 0.634345 prot_A2A845 → H+ + NADH + Trans-Hex-2-enoyl-[acyl-carrier protein] | cytoplasm | - | Mecr | -
Fatty-acyl-ACP hydrolase | H2O + Hexanoyl-ACP (n-C6:0ACP) + 0.910841 prot_standard → Acyl carrier protein + H+ + Hexanoate (N-C6:0) | cytoplasm | - | - | -
3-oxoacyl-[acyl-carrier-protein] synthase (n-C6:0) | Butyryl-ACP (n-C4:0ACP) + Malonyl-[acyl-carrier protein] + 168.903 prot_Q148P2 → 3-Oxohexanoyl-[acyl-carrier protein] + Acyl carrier protein + CO2 | cytoplasm | - | Oxsm | -
Beta-ketoacyl-ACP synthase | Acetyl-ACP + Malonyl-[acyl-carrier protein] + 168.903 prot_Q148P2 → Acyl carrier protein + Acetoacetyl-ACP + CO2 | cytoplasm | - | Oxsm | -
3R 3 Hydroxybutanoyl acyl carrier proteinNADP oxidoreductase | Acetoacetyl-ACP + H+ + NADPH + 0.137239 prot_A0A0U1RNJ1 → (R)-3-Hydroxybutanoyl-[acp] + NADP+ | cytoplasm | 1.1.1.100 | Fasn | -
3R 3 Hydroxybutanoyl acyl carrier protein hydro lyase | (R)-3-Hydroxybutanoyl-[acp] + 0.137239 prot_A0A0U1RNJ1 → But-2-enoyl-[acyl-carrier protein] + H2O | cytoplasm | - | Fasn | -
Enoyl-[acyl-carrier-protein] reductase (NADPH) (n-C4:0) | But-2-enoyl-[acyl-carrier protein] + H+ + NADPH + 0.137239 prot_A0A0U1RNJ1 → Butyryl-ACP (n-C4:0ACP) + NADP+ | cytoplasm | - | Fasn | -
Butyryl-ACP hydrolysis | Butyryl-ACP (n-C4:0ACP) + H2O + 0.910841 prot_standard → Acyl carrier protein + Butyrate + H+ | cytoplasm | - | - | -
Enoyl-[acyl-carrier-protein] reductase (NADPH) (n-C4:0) (reversible) | Butyryl-ACP (n-C4:0ACP) + NADP+ + 0.137239 prot_A0A0U1RNJ1 → But-2-enoyl-[acyl-carrier protein] + H+ + NADPH | cytoplasm | - | Fasn | -
Enoyl-[acyl-carrier-protein] reductase (NADPH) (n-C4:0) | But-2-enoyl-[acyl-carrier protein] + H+ + NADPH + 0.251741 prot_A2A845 → Butyryl-ACP (n-C4:0ACP) + NADP+ | cytoplasm | - | Mecr | -
Enoyl-[acyl-carrier-protein] reductase (NADPH) (n-C4:0) (reversible) | Butyryl-ACP (n-C4:0ACP) + NADP+ + 0.77893 prot_A2A845 → But-2-enoyl-[acyl-carrier protein] + H+ + NADPH | cytoplasm | - | Mecr | -
3R 3 Hydroxybutanoyl acyl carrier protein hydro lyase (reversible) | But-2-enoyl-[acyl-carrier protein] + H2O + 0.137239 prot_A0A0U1RNJ1 → (R)-3-Hydroxybutanoyl-[acp] | cytoplasm | - | Fasn | -
3R 3 Hydroxybutanoyl acyl carrier protein hydro lyase | (R)-3-Hydroxybutanoyl-[acp] → But-2-enoyl-[acyl-carrier protein] + H2O | cytoplasm | - | Htd2 | -
3R 3 Hydroxybutanoyl acyl carrier protein hydro lyase (reversible) | But-2-enoyl-[acyl-carrier protein] + H2O → (R)-3-Hydroxybutanoyl-[acp] | cytoplasm | - | Htd2 | -
3R 3 Hydroxybutanoyl acyl carrier proteinNADP oxidoreductase (reversible) | (R)-3-Hydroxybutanoyl-[acp] + NADP+ + 0.137239 prot_A0A0U1RNJ1 → Acetoacetyl-ACP + H+ + NADPH | cytoplasm | 1.1.1.100 | Fasn | -
3R 3 Hydroxybutanoyl acyl carrier proteinNADP oxidoreductase | Acetoacetyl-ACP + H+ + NADPH + 0.384548 prot_A0A068BEQ2 + 0.217593 prot_D3Z6C4 → (R)-3-Hydroxybutanoyl-[acp] + NADP+ | cytoplasm | 1.1.1.100 | Cbr4 and Hsd17b8 | -
3R 3 Hydroxybutanoyl acyl carrier proteinNADP oxidoreductase (reversible) | (R)-3-Hydroxybutanoyl-[acp] + NADP+ + 0.951932 prot_A0A068BEQ2 + 0.538642 prot_D3Z6C4 → Acetoacetyl-ACP + H+ + NADPH | cytoplasm | 1.1.1.100 | Cbr4 and Hsd17b8 | -
Tetradecanoyl acyl carrier proteinmalonyl acyl carrier protein C acyltransferase | Malonyl-[acyl-carrier protein] + Myristoyl-ACP (n-C14:0ACP) + 168.903 prot_Q148P2 → 3-Oxohexadecanoyl-[acyl-carrier protein] + Acyl carrier protein + CO2 | cytoplasm | - | Oxsm | -
3-oxoacyl-[acyl-carrier-protein] synthase (n-C14:0) | Malonyl-[acyl-carrier protein] + Palmitoyl-ACP (n-C16:0ACP) + 168.903 prot_Q148P2 → 3-Oxooctadecanoyl-[acyl-carrier protein] + Acyl carrier protein + CO2 | cytoplasm | 2.3.1.41, 2.3.1.179 | Oxsm | -
3-oxoacyl-[acyl-carrier-protein] reductase | 3-Oxooctadecanoyl-[acyl-carrier protein] + H+ + NADPH + 0.910841 prot_standard → (R)-3-Hydroxyoctadecanoyl-[acyl-carrier protein] + NADP+ | cytoplasm | 1.1.1.100 | - | -
3-oxoacyl-[acyl-carrier-protein] reductase (reversible) | (R)-3-Hydroxyoctadecanoyl-[acyl-carrier protein] + NADP+ + 0.910841 prot_standard → 3-Oxooctadecanoyl-[acyl-carrier protein] + H+ + NADPH | cytoplasm | 1.1.1.100 | - | -
3-oxoacyl-[acyl-carrier-protein] reductase | (R)-3-Hydroxyoctadecanoyl-[acyl-carrier protein] + 0.910841 prot_standard → H2O + Trans-octadec-2-enoyl-[acyl-carrier protein] | cytoplasm | 4.2.1.59 | - | -
3-oxoacyl-[acyl-carrier-protein] reductase (reversible) | H2O + 0.910841 prot_standard + Trans-octadec-2-enoyl-[acyl-carrier protein] → (R)-3-Hydroxyoctadecanoyl-[acyl-carrier protein] | cytoplasm | 4.2.1.59 | - | -
octadecanoyl-[acp] reductase | H+ + NADH + 0.910841 prot_standard + Trans-octadec-2-enoyl-[acyl-carrier protein] → NAD+ + Octadecanoyl-ACP (n-C18:0ACP) | cytoplasm | 1.3.1.9 | - | -
Fatty-acyl-ACP hydrolase, Octadecanoate | H2O + Octadecanoyl-ACP (n-C18:0ACP) + 0.910841 prot_standard → Acyl carrier protein + H+ + Octadecanoate (N-C18:0) | cytoplasm | 3.1.2.14 | - | -
Fatty acid synthesis reaction, lipid content | 0.036 Docosahexaenoic acid, C22:6 + 0.0113 Eicosenoic acid, C20:1 + 0.0172 Adrenic Acid + 0.0858 Arachidonate + 0.011 Docosapentaenoic Acid + 0.0131 Dihomo-Gamma-Linolenate + 0.257 Hexadecanoate (N-C16:0) + 0.0495 Hexadecenoate (N-C16:1) + 0.0085 Margaric Acid + 0.205 Linoleate + 0.0147 Alpha-Linolenate + 0.0916 Octadecanoate (N-C18:0) + 0.1763 Octadecenoate (N-C18:1) + 0.910841 prot_standard + 0.009 Pentadecanoic Acid + 0.014 Tetradecanoic Acid → 0.0001 Total fatty acid | cytoplasm | - | - | -
PC(phosphatidylcholine) headgroup acylation using average fatty acid pool | 0.0002 Total fatty acid + Glycerophosphocholine + 2 H+ + 0.910841 prot_standard → 2 H2O + 0.0001 Phosphatidylcholine | cytoplasm | - | - | -
Generic Human Biomass Reaction | 0.505626 L-Alanine [cytoplasm] + 0.35926 L-Arginine [cytoplasm] + 0.279425 L-Asparagine [cytoplasm] + 0.352607 L-Aspartate [cytoplasm] + 20.745 ATP [cytoplasm] + 0.1495 Cholesterol [cytoplasm] + 0.003145 Cardiolipin [cytoplasm] + 0.039036 Cytidine-5'-Triphosphate [cytoplasm] + 0.046571 L-Cysteine [cytoplasm] + 0.013183 Deoxyadenosine Triphosphate [nucleus] + 0.009442 Deoxycytidine-5'-Triphosphate [nucleus] + 0.009898 Deoxyguanosine-5'-Triphosphate [nucleus] + 0.013091 Deoxythymidine-5'-Triphosphate [nucleus] + 0.275194 D-Glucose 6-Phosphate [cytoplasm] + 0.325996 L-Glutamine [cytoplasm] + 0.385872 L-Glutamate [cytoplasm] + 0.538891 Glycine [cytoplasm] + 0.036117 GTP [cytoplasm] + 20.6508 H2O [cytoplasm] + 0.126406 L-Histidine [cytoplasm] + 0.286078 L-Isoleucine [cytoplasm] + 0.545544 L-Leucine [cytoplasm] + 0.592114 L-Lysine [cytoplasm] + 0.153018 L-Methionine [cytoplasm] + 0.0273 1-Phosphatidyl-1D-Myo-Inositol [cytoplasm] + 2.625e-05 Phosphatidylcholine [cytoplasm] + 0.0535 Phosphatidylethanolamine [cytoplasm] + 0.0034 Phosphatidylglycerol [cytoplasm] + 0.259466 L-Phenylalanine [cytoplasm] + 0.412484 L-Proline [cytoplasm] + 0.910841 prot_standard [cytoplasm] + 0.02376 Phosphatidylserine [cytoplasm] + 0.392525 L-Serine [cytoplasm] + 0.01611 Sphingomyelin [cytoplasm] + 0.31269 L-Threonine [cytoplasm] + 0.013306 L-Tryptophan [cytoplasm] + 0.159671 L-Tyrosine [cytoplasm] + 0.053446 Uridine-5'-TrIphosphate [cytoplasm] + 0.352607 L-Valine [cytoplasm] → 20.6508 ADP [cytoplasm] + 20.6508 H+ [cytoplasm] + 20.6508 Orthophosphate [cytoplasm] | several | - | - | -
Lecithin–cholesterol acyltransferase, pooled phosphatidylcholine | Cholesterol + 0.0001 Phosphatidylcholine + 3.14734 prot_Q792D1 → 0.0001 Pooled cholesterol ester + 0.0001 Lysophosphatidylcholine pool, average acyl composition | cytoplasm | 2.3.1.43 | Lcat | -
Reacylation of pooled lysophosphatidylcholine using average fatty acid pool | 0.0001 Total fatty acid + H+ + 0.0001 Lysophosphatidylcholine pool, average acyl composition + 0.910841 prot_standard → H2O + 0.0001 Phosphatidylcholine | cytoplasm | - | - | -
Phospholipase hydrolysis of pooled phosphatidylcholine | H2O + 0.0001 Phosphatidylcholine + 9.31752e-05 prot_P97819 → 0.0001 Total fatty acid + H+ + 0.0001 Lysophosphatidylcholine pool, average acyl composition | cytoplasm | - | Pla2g6 | -
Phospholipase hydrolysis of pooled phosphatidylcholine | H2O + 0.0001 Phosphatidylcholine + 1.67967e-05 prot_V5TDK8 → 0.0001 Total fatty acid + H+ + 0.0001 Lysophosphatidylcholine pool, average acyl composition | cytoplasm | - | Pla2g2a | -
Phospholipase hydrolysis of pooled phosphatidylcholine | H2O + 0.0001 Phosphatidylcholine + 5.90169e-05 prot_Q6AXH0 → 0.0001 Total fatty acid + H+ + 0.0001 Lysophosphatidylcholine pool, average acyl composition | cytoplasm | - | Pla2g3 | -
Phospholipase hydrolysis of pooled phosphatidylcholine | H2O + 0.0001 Phosphatidylcholine + 8.86621e-05 prot_P47713 → 0.0001 Total fatty acid + H+ + 0.0001 Lysophosphatidylcholine pool, average acyl composition | cytoplasm | - | Pla2g4a | -
Phospholipase hydrolysis of pooled phosphatidylcholine | H2O + 0.0001 Phosphatidylcholine + 1.48772e-05 prot_A0A0G2JH03 → 0.0001 Total fatty acid + H+ + 0.0001 Lysophosphatidylcholine pool, average acyl composition | cytoplasm | - | Pla2g12a | -
Phospholipase hydrolysis of pooled phosphatidylcholine | H2O + 0.0001 Phosphatidylcholine + 1.66032e-05 prot_Q6GTW1 → 0.0001 Total fatty acid + H+ + 0.0001 Lysophosphatidylcholine pool, average acyl composition | cytoplasm | - | Pla2g5 | -
Phospholipase hydrolysis of pooled phosphatidylcholine | H2O + 0.0001 Phosphatidylcholine + 1.96421e-05 prot_Q9QZT4 → 0.0001 Total fatty acid + H+ + 0.0001 Lysophosphatidylcholine pool, average acyl composition | cytoplasm | - | Pla2g2f | -
Phospholipase hydrolysis of pooled phosphatidylcholine | H2O + 0.0001 Phosphatidylcholine + 9.20183e-05 prot_P0C871 → 0.0001 Total fatty acid + H+ + 0.0001 Lysophosphatidylcholine pool, average acyl composition | cytoplasm | - | Pla2g4b | -
Phospholipase hydrolysis of pooled phosphatidylcholine | H2O + 0.0001 Phosphatidylcholine + 0.0001042 prot_Q50L42 → 0.0001 Total fatty acid + H+ + 0.0001 Lysophosphatidylcholine pool, average acyl composition | cytoplasm | - | Pla2g4e | -
Phosphatidylcholine scramblase | 0.0001 Phosphatidylcholine [cytoplasm] → 0.0001 Phosphatidylcholine [endoplasmic_reticulum] | several | - | - | -
Phosphatidylcholine scramblase (reversible) | 0.0001 Phosphatidylcholine [endoplasmic_reticulum] → 0.0001 Phosphatidylcholine [cytoplasm] | several | - | - | -
octadecanoyl-[acp] oxidoreductase | H+ + NADPH + Oxygen + Octadecanoyl-ACP (n-C18:0ACP) + 0.910841 prot_standard → 2 H2O + NADP+ + Cis-octadec-11-enoyl-[acyl-carrier protein] (n-C18:1) | cytoplasm | - | - | -
Fatty-acyl-ACP hydrolase, Octadecenoate | H2O + Cis-octadec-11-enoyl-[acyl-carrier protein] (n-C18:1) + 0.910841 prot_standard → Acyl carrier protein + H+ + Octadecenoate (N-C18:1) | cytoplasm | 3.1.2.14 | - | -
octadecanoyl-[acp] reductase (reversible) | NAD+ + Octadecanoyl-ACP (n-C18:0ACP) + 0.910841 prot_standard → H+ + NADH + Trans-octadec-2-enoyl-[acyl-carrier protein] | cytoplasm | 1.3.1.9 | - | -
hexadecanoyl-[acyl-carrier protein] hydrolase | H2O + Palmitoyl-ACP (n-C16:0ACP) + 0.137239 prot_A0A0U1RNJ1 → Acyl carrier protein + H+ + Hexadecanoate (N-C16:0) | cytoplasm | - | Fasn | -
hexadecanoyl-[acp]:NADP+ trans-2-oxidoreductase (reversible) | NADP+ + Palmitoyl-ACP (n-C16:0ACP) + 0.137239 prot_A0A0U1RNJ1 → H+ + NADPH + Trans-Hexadec-2-enoyl-[acyl-carrier protein] | cytoplasm | - | Fasn | -
hexadecanoyl-[acp]:NADP+ trans-2-oxidoreductase | H+ + NADPH + 0.251741 prot_A2A845 + Trans-Hexadec-2-enoyl-[acyl-carrier protein] → NADP+ + Palmitoyl-ACP (n-C16:0ACP) | cytoplasm | - | Mecr | -
hexadecanoyl-[acp]:NADP+ trans-2-oxidoreductase (reversible) | NADP+ + Palmitoyl-ACP (n-C16:0ACP) + 0.77893 prot_A2A845 → H+ + NADPH + Trans-Hexadec-2-enoyl-[acyl-carrier protein] | cytoplasm | - | Mecr | -
Tetradecanoyl-[acp] synthesis (reversible) | Myristoyl-ACP (n-C14:0ACP) + NAD+ + 0.137239 prot_A0A0U1RNJ1 → H+ + NADH + Trans-Tetradec-2-enoyl-[acyl-carrier protein] | cytoplasm | - | Fasn | -
Tetradecanoyl-[acp] synthesis | H+ + NADH + 0.0133268 prot_A2A845 + Trans-Tetradec-2-enoyl-[acyl-carrier protein] → Myristoyl-ACP (n-C14:0ACP) + NAD+ | cytoplasm | - | Mecr | -
Tetradecanoyl-[acp] synthesis (reversible) | Myristoyl-ACP (n-C14:0ACP) + NAD+ + 0.634345 prot_A2A845 → H+ + NADH + Trans-Tetradec-2-enoyl-[acyl-carrier protein] | cytoplasm | - | Mecr | -
tetradecanoyl-[acyl-carrier protein] hydrolase | H2O + Myristoyl-ACP (n-C14:0ACP) + 0.137239 prot_A0A0U1RNJ1 → Acyl carrier protein + H+ + Tetradecanoic Acid | cytoplasm | - | Fasn | -
Enoyl-[acyl-carrier-protein] reductase (NADPH) (n-C12:0) (reversible) | Dodecanoyl-ACP (n-C12:0ACP) + NADP+ + 0.137239 prot_A0A0U1RNJ1 → H+ + NADPH + Trans-Dodec-2-enoyl-[acyl-carrier protein] | cytoplasm | - | Fasn | -
Enoyl-[acyl-carrier-protein] reductase (NADPH) (n-C12:0) | H+ + NADPH + 0.251741 prot_A2A845 + Trans-Dodec-2-enoyl-[acyl-carrier protein] → Dodecanoyl-ACP (n-C12:0ACP) + NADP+ | cytoplasm | - | Mecr | -
Enoyl-[acyl-carrier-protein] reductase (NADPH) (n-C12:0) (reversible) | Dodecanoyl-ACP (n-C12:0ACP) + NADP+ + 0.77893 prot_A2A845 → H+ + NADPH + Trans-Dodec-2-enoyl-[acyl-carrier protein] | cytoplasm | - | Mecr | -
Fatty-acyl-ACP hydrolase | Dodecanoyl-ACP (n-C12:0ACP) + H2O → Acyl carrier protein + Dodecanoic Acid + H+ | cytoplasm | 3.1.2.21 | Olah | -
Decanoyl acyl carrier proteinmalonyl CoA C acyltransferase (reversible) | Decanoyl-ACP (n-C10:0ACP) + NAD+ + 0.137239 prot_A0A0U1RNJ1 → H+ + NADH + Trans-Dec-2-enoyl-[acyl-carrier protein] | cytoplasm | - | Fasn | -
Decanoyl acyl carrier proteinmalonyl CoA C acyltransferase | H+ + NADH + 0.0133268 prot_A2A845 + Trans-Dec-2-enoyl-[acyl-carrier protein] → Decanoyl-ACP (n-C10:0ACP) + NAD+ | cytoplasm | - | Mecr | -
Decanoyl acyl carrier proteinmalonyl CoA C acyltransferase (reversible) | Decanoyl-ACP (n-C10:0ACP) + NAD+ + 0.634345 prot_A2A845 → H+ + NADH + Trans-Dec-2-enoyl-[acyl-carrier protein] | cytoplasm | - | Mecr | -
Fatty-acyl-ACP hydrolase | Decanoyl-ACP (n-C10:0ACP) + H2O → Acyl carrier protein + Decanoate (N-C10:0) + H+ | cytoplasm | 3.1.2.21 | Olah | -
usage_prot_A0A068BGR9 | prot_pool → prot_A0A068BGR9 | cytoplasm | - | Ndufa7 | -
usage_prot_A0A077S9Z4 | prot_pool → prot_A0A077S9Z4 | cytoplasm | - | Lyzl1 | -
usage_prot_A0A077S9Z6 | prot_pool → prot_A0A077S9Z6 | cytoplasm | - | Lalba | -
usage_prot_A0A087WNL3 | prot_pool → prot_A0A087WNL3 | cytoplasm | - | Itpk1 | -
usage_prot_A0A087WNN7 | prot_pool → prot_A0A087WNN7 | cytoplasm | - | Idh1 | -
usage_prot_A0A087WNQ4 | prot_pool → prot_A0A087WNQ4 | cytoplasm | - | Hdlbp | -
usage_prot_A0A087WNR0 | prot_pool → prot_A0A087WNR0 | cytoplasm | - | Slc11a1 | -
usage_prot_A0A087WNR3 | prot_pool → prot_A0A087WNR3 | cytoplasm | - | Ggt5 | -
usage_prot_A0A087WPE2 | prot_pool → prot_A0A087WPE2 | cytoplasm | - | Mthfs | -
usage_prot_A0A087WPV3 | prot_pool → prot_A0A087WPV3 | cytoplasm | - | Acy1 | -
usage_prot_A0A087WPV7 | prot_pool → prot_A0A087WPV7 | cytoplasm | - | Gmppa | -
usage_prot_A0A087WPZ7 | prot_pool → prot_A0A087WPZ7 | cytoplasm | - | Ppip5k2 | -
usage_prot_A0A087WQ32 | prot_pool → prot_A0A087WQ32 | cytoplasm | - | Pign | -
usage_prot_A0A087WQF0 | prot_pool → prot_A0A087WQF0 | cytoplasm | - | Plppr2 | -
usage_prot_A0A087WQM3 | prot_pool → prot_A0A087WQM3 | cytoplasm | - | Rpe | -
usage_prot_A0A087WQR0 | prot_pool → prot_A0A087WQR0 | cytoplasm | - | Ndufs1 | -
usage_prot_A0A087WQY3 | prot_pool → prot_A0A087WQY3 | cytoplasm | - | B3gnt7 | -
usage_prot_A0A087WR71 | prot_pool → prot_A0A087WR71 | cytoplasm | - | Nmnat2 | -
usage_prot_A0A087WRA0 | prot_pool → prot_A0A087WRA0 | cytoplasm | - | St8sia4 | -
usage_prot_A0A087WRA8 | prot_pool → prot_A0A087WRA8 | cytoplasm | - | Cyp11a1 | -
usage_prot_A0A087WRG0 | prot_pool → prot_A0A087WRG0 | cytoplasm | - | Pfkfb2 | -
usage_prot_A0A087WS07 | prot_pool → prot_A0A087WS07 | cytoplasm | - | Slc26a6 | -
usage_prot_A0A087WS15 | prot_pool → prot_A0A087WS15 | cytoplasm | - | Cyp4a30b | -
usage_prot_A0A087WS19 | prot_pool → prot_A0A087WS19 | cytoplasm | - | Adhfe1 | -
usage_prot_A0A087WS45 | prot_pool → prot_A0A087WS45 | cytoplasm | - | Aldh3b3 | -
usage_prot_A0A087WSM7 | prot_pool → prot_A0A087WSM7 | cytoplasm | - | Nmnat3 | -
usage_prot_A0A0A0MQ68 | prot_pool → prot_A0A0A0MQ68 | cytoplasm | - | Gcdh | -
usage_prot_A0A0A0MQ73 | prot_pool → prot_A0A0A0MQ73 | cytoplasm | - | Kmt2d | -
usage_prot_A0A0A0MQ94 | prot_pool → prot_A0A0A0MQ94 | cytoplasm | - | Glrx2 | -
usage_prot_A0A0A0MQF6 | prot_pool → prot_A0A0A0MQF6 | cytoplasm | - | Gapdh | -
usage_prot_A0A0A0MQG5 | prot_pool → prot_A0A0A0MQG5 | cytoplasm | - | Inpp5b | -
usage_prot_A0A0A0MQG7 | prot_pool → prot_A0A0A0MQG7 | cytoplasm | - | Urod | -
usage_prot_A0A0A0MQI2 | prot_pool → prot_A0A0A0MQI2 | cytoplasm | - | Atp6v0b | -
usage_prot_A0A0A0MQL9 | prot_pool → prot_A0A0A0MQL9 | cytoplasm | - | Mpo | -
usage_prot_A0A0A6YVR0 | prot_pool → prot_A0A0A6YVR0 | cytoplasm | - | Cox5b | -
usage_prot_A0A0A6YVT0 | prot_pool → prot_A0A0A6YVT0 | cytoplasm | - | St6galnac4 | -
usage_prot_A0A0A6YVU0 | prot_pool → prot_A0A0A6YVU0 | cytoplasm | - | Atp6v1h | -
usage_prot_A0A0A6YVV2 | prot_pool → prot_A0A0A6YVV2 | cytoplasm | - | Gpx1 | -
usage_prot_A0A0A6YW30 | prot_pool → prot_A0A0A6YW30 | cytoplasm | - | Ndufs2 | -
usage_prot_A0A0A6YW64 | prot_pool → prot_A0A0A6YW64 | cytoplasm | - | St6galnac6 | -
usage_prot_A0A0A6YWA0 | prot_pool → prot_A0A0A6YWA0 | cytoplasm | - | Ehmt1 | -
usage_prot_A0A0A6YWB4 | prot_pool → prot_A0A0A6YWB4 | cytoplasm | - | Gucy1a1 | -
usage_prot_A0A0A6YWP8 | prot_pool → prot_A0A0A6YWP8 | cytoplasm | - | Ptges2 | -
usage_prot_A0A0A6YWX7 | prot_pool → prot_A0A0A6YWX7 | cytoplasm | - | Mgst2 | -